Organism: Alicycliphilus denitrificans
Category: Metabolite Pathway / Metabolic
Propagated by homology from SMP0653536

Description
The metabolism of 1-Acyl-sn-glycero-3-phosphoethanolamine compounds represents a tightly coordinated sequence of biosynthetic and degradative processes that connect lipid metabolism with central carbon pathways such as glycolysis. The pathway typically begins with the formation of glycerol 3-phosphate, generated through the NADPH-dependent reduction of dihydroxyacetone phosphate (DHAP) by glycerol-3-phosphate dehydrogenase, linking the lipid pathway to glycolytic intermediates. This glycerol 3-phosphate then serves as a foundational scaffold for phospholipid biosynthesis. In the first acylation step, glycerol-3-phosphate acyltransferase transfers an acyl group from a corresponding acyl-CoA (such as lauroyl-, myristoyl-, or palmitoyl-CoA) to the sn-1 position, producing a lysophosphatidic acid (LysoPA) species. A second acyl chain, typically unsaturated, is added at the sn-2 position by 1-acylglycerol-3-phosphate O-acyltransferase, forming a fully acylated phosphatidic acid (PA). This PA is then activated by CDP-diglyceride synthetase using cytidine triphosphate (CTP) to yield CDP-diacylglycerol (CDP-DG), a key intermediate in the biosynthesis of phospholipids. Through the action of phosphatidylserine synthase, L-serine is incorporated to form phosphatidylserine (PS), which is subsequently decarboxylated by phosphatidylserine decarboxylase to produce phosphatidylethanolamine (PE). This PE can then undergo N-acylation of its ethanolamine headgroup, catalyzed by phospholipase A1, which transfers an additional acyl group (often saturated) from an acyl-CoA to form 1-Acyl-sn-glycero-3-phosphoethanolamine (N-acyl-PE). At this point, the N-acyl-PE molecule may function as a membrane-associated signaling or structural lipid. However, it can also be routed back into central metabolism. Glycerophosphoryl diester phosphodiesterase hydrolyzes the compound to yield 1-acyl-sn-glycerol 3-phosphate, ethanolamine, and a proton. The liberated ethanolamine is further catabolized by ethanolamine ammonia-lyase, which converts it into acetaldehyde and ammonia. Acetaldehyde is then oxidized by acetaldehyde dehydrogenase in the presence of NAD⁺ and Coenzyme A to form acetyl-CoA, a core metabolic intermediate that feeds directly into the TCA cycle or glycolysis via the acetyl-CoA.

Pathway: 2-Acyl-sn-glycero-3-phosphoglycerol (N-C16:0) metabolism (SMP0684083)